Transport, ER membrane to Golgi membrane in Yarrowia lipolytica
Subsystem of Genome-scale model of Yarrowia lipolytica W29 (yhong075-sketch/iyali26_gem), a genome-scale metabolic model of Yarrowia lipolytica. It holds 5 reactions.

reaction | equation | compartment | EC | gene rule | PMID
diglyceride transport, ER membrane-Golgi membrane | diglyceride [endosomal membrane] => diglyceride [Golgi membrane] | several | - | - | - Closed in the default model.
phosphatidate transport, ER membrane-Golgi membrane | phosphatidate [endosomal membrane] <=> phosphatidate [Golgi membrane] | several | - | - | -
1-phosphatidyl-1D-myo-inositol transport, ER membrane-Golgi membrane | 1-phosphatidyl-1D-myo-inositol [endosomal membrane] <=> 1-phosphatidyl-1D-myo-inositol [Golgi membrane] | several | - | - | -
phosphatidyl-L-serine transport, ER membrane-Golgi membrane | phosphatidyl-L-serine [endosomal membrane] <=> phosphatidyl-L-serine [Golgi membrane] | several | - | - | -
phosphatidylethanolamine transport, Golgi membrane-ER membrane | phosphatidylethanolamine [Golgi membrane] <=> phosphatidylethanolamine [endosomal membrane] | several | - | - | -